Pathway: Fatty acid metabolism - Pseudomonas piscis
KEGG pathway ppii01212
Organism: Pseudomonas piscis (Prokaryotes > Bacteria > other Gammaproteobacteria > Pseudomonas)
Genes are placed on KEGG's reference pathway by orthology. The organism may not use every step.
Class: Pathway map

[Fatty acid biosynthesis, elongation (module M00083, complete in this genome)]
1) Acetyl-[acyl-carrier protein] + Malonyl-[acyl-carrier protein] => Acetoacetyl-[acp]. Acetyl-[acyl-carrier protein] + Malonyl-[acyl-carrier protein] <=> Acetoacetyl-[acp] + CO2 + Acyl-carrier protein (R04355, EC 2.3.1.179, 2.3.1.41). Catalysed by 3-oxoacyl-[acyl-carrier-protein] synthase I: QL104_02365, fabB (QL104_09055), QL104_15600; 3-oxoacyl-[acyl-carrier-protein] synthase II: QL104_02350, fabF (QL104_09440), fabF (QL104_18230).
2) Acetoacetyl-[acp] => (3R)-3-Hydroxybutanoyl-[acyl-carrier protein]. (3R)-3-Hydroxybutanoyl-[acyl-carrier protein] + NADP+ <=> Acetoacetyl-[acp] + NADPH + H+ (R04533, EC 1.1.1.100). Catalysed by 3-oxoacyl-[acyl-carrier protein] reductase: fabG (QL104_02355), QL104_03515, fabG (QL104_09430), QL104_09705, QL104_11255, fabG (QL104_14490), QL104_14655, QL104_14930, QL104_15930, QL104_24730, QL104_27515.
3) (3R)-3-Hydroxybutanoyl-[acyl-carrier protein] => But-2-enoyl-[acyl-carrier protein]. (3R)-3-Hydroxybutanoyl-[acyl-carrier protein] <=> But-2-enoyl-[acyl-carrier protein] + H2O (R04428, EC 4.2.1.59). Catalysed by 3-hydroxyacyl-[acyl-carrier protein] dehydratase / trans-2-decenoyl-[acyl-carrier protein] isomerase: fabA (QL104_09060); 3-hydroxyacyl-[acyl-carrier-protein] dehydratase: fabZ (QL104_05900).
4) But-2-enoyl-[acyl-carrier protein] => Butyryl-[acp]. Butyryl-[acp] + NAD+ <=> But-2-enoyl-[acyl-carrier protein] + NADH + H+ (R04429, EC 1.3.1.9). Catalysed by enoyl-[acyl-carrier protein] reductase / trans-2-enoyl-CoA reductase (NAD+): QL104_17160.
5) Butyryl-[acp] + Malonyl-[acyl-carrier protein] => 3-Oxohexanoyl-[acp]. Butyryl-[acp] + Malonyl-[acyl-carrier protein] <=> 3-Oxohexanoyl-[acp] + CO2 + Acyl-carrier protein (R04952, EC 2.3.1.179, 2.3.1.41). Catalysed by 3-oxoacyl-[acyl-carrier-protein] synthase I: QL104_02365, fabB, QL104_15600; 3-oxoacyl-[acyl-carrier-protein] synthase II: QL104_02350, fabF.
6) 3-Oxohexanoyl-[acp] => (3R)-3-Hydroxyhexanoyl-[acyl-carrier protein]. (3R)-3-Hydroxyhexanoyl-[acyl-carrier protein] + NADP+ <=> 3-Oxohexanoyl-[acp] + NADPH + H+ (R04953, EC 1.1.1.100). Catalysed by 3-oxoacyl-[acyl-carrier protein] reductase: fabG, QL104_03515, QL104_09705, QL104_11255, QL104_14655, QL104_14930, QL104_15930, QL104_24730, QL104_27515.
7) (3R)-3-Hydroxyhexanoyl-[acyl-carrier protein] => trans-Hex-2-enoyl-[acp]. (3R)-3-Hydroxyhexanoyl-[acyl-carrier protein] <=> trans-Hex-2-enoyl-[acp] + H2O (R04954, EC 4.2.1.59). Catalysed by 3-hydroxyacyl-[acyl-carrier protein] dehydratase / trans-2-decenoyl-[acyl-carrier protein] isomerase: fabA; 3-hydroxyacyl-[acyl-carrier-protein] dehydratase: fabZ.
8) trans-Hex-2-enoyl-[acp] => Hexanoyl-[acp]. Hexanoyl-[acp] + NAD+ <=> trans-Hex-2-enoyl-[acp] + NADH + H+ (R04955, EC 1.3.1.9). Catalysed by enoyl-[acyl-carrier protein] reductase / trans-2-enoyl-CoA reductase (NAD+): QL104_17160.
9) Hexanoyl-[acp] + Malonyl-[acyl-carrier protein] => 3-Oxooctanoyl-[acp]. Hexanoyl-[acp] + Malonyl-[acyl-carrier protein] <=> 3-Oxooctanoyl-[acp] + CO2 + Acyl-carrier protein (R04957, EC 2.3.1.179, 2.3.1.41). Catalysed by 3-oxoacyl-[acyl-carrier-protein] synthase I: QL104_02365, fabB, QL104_15600; 3-oxoacyl-[acyl-carrier-protein] synthase II: QL104_02350, fabF.
10) 3-Oxooctanoyl-[acp] => (3R)-3-Hydroxyoctanoyl-[acyl-carrier protein]. (3R)-3-Hydroxyoctanoyl-[acyl-carrier protein] + NADP+ <=> 3-Oxooctanoyl-[acp] + NADPH + H+ (R04536, EC 1.1.1.100). Catalysed by 3-oxoacyl-[acyl-carrier protein] reductase: fabG, QL104_03515, QL104_09705, QL104_11255, QL104_14655, QL104_14930, QL104_15930, QL104_24730, QL104_27515.
11) (3R)-3-Hydroxyoctanoyl-[acyl-carrier protein] => trans-Oct-2-enoyl-[acp]. (3R)-3-Hydroxyoctanoyl-[acyl-carrier protein] <=> trans-Oct-2-enoyl-[acp] + H2O (R04537, EC 4.2.1.59). Catalysed by 3-hydroxyacyl-[acyl-carrier protein] dehydratase / trans-2-decenoyl-[acyl-carrier protein] isomerase: fabA; 3-hydroxyacyl-[acyl-carrier-protein] dehydratase: fabZ.
12) trans-Oct-2-enoyl-[acp] => Octanoyl-[acp]. Octanoyl-[acp] + NAD+ <=> trans-Oct-2-enoyl-[acp] + NADH + H+ (R04958, EC 1.3.1.9). Catalysed by enoyl-[acyl-carrier protein] reductase / trans-2-enoyl-CoA reductase (NAD+): QL104_17160.
13) Octanoyl-[acp] + Malonyl-[acyl-carrier protein] => 3-Oxodecanoyl-[acp]. Octanoyl-[acp] + Malonyl-[acyl-carrier protein] <=> 3-Oxodecanoyl-[acp] + CO2 + Acyl-carrier protein (R04960, EC 2.3.1.179, 2.3.1.41). Catalysed by 3-oxoacyl-[acyl-carrier-protein] synthase I: QL104_02365, fabB, QL104_15600; 3-oxoacyl-[acyl-carrier-protein] synthase II: QL104_02350, fabF.
14) 3-Oxodecanoyl-[acp] => (3R)-3-Hydroxydecanoyl-[acyl-carrier protein]. (3R)-3-Hydroxydecanoyl-[acyl-carrier protein] + NADP+ <=> 3-Oxodecanoyl-[acp] + NADPH (R04534, EC 1.1.1.100). Catalysed by 3-oxoacyl-[acyl-carrier protein] reductase: fabG, QL104_03515, QL104_09705, QL104_11255, QL104_14655, QL104_14930, QL104_15930, QL104_24730, QL104_27515.
15) (3R)-3-Hydroxydecanoyl-[acyl-carrier protein] => trans-Dec-2-enoyl-[acp]. (3R)-3-Hydroxydecanoyl-[acyl-carrier protein] <=> trans-Dec-2-enoyl-[acp] + H2O (R04535, EC 4.2.1.59). Catalysed by 3-hydroxyacyl-[acyl-carrier protein] dehydratase / trans-2-decenoyl-[acyl-carrier protein] isomerase: fabA; 3-hydroxyacyl-[acyl-carrier-protein] dehydratase: fabZ.
16) trans-Dec-2-enoyl-[acp] => Decanoyl-[acp]. Decanoyl-[acp] + NAD+ <=> trans-Dec-2-enoyl-[acp] + NADH + H+ (R04961, EC 1.3.1.9). Catalysed by enoyl-[acyl-carrier protein] reductase / trans-2-enoyl-CoA reductase (NAD+): QL104_17160.
17) Decanoyl-[acp] + Malonyl-[acyl-carrier protein] => 3-Oxododecanoyl-[acp]. Decanoyl-[acp] + Malonyl-[acyl-carrier protein] <=> 3-Oxododecanoyl-[acp] + CO2 + Acyl-carrier protein (R04963, EC 2.3.1.179, 2.3.1.41). Catalysed by 3-oxoacyl-[acyl-carrier-protein] synthase I: QL104_02365, fabB, QL104_15600; 3-oxoacyl-[acyl-carrier-protein] synthase II: QL104_02350, fabF.
18) 3-Oxododecanoyl-[acp] => (3R)-3-Hydroxydodecanoyl-[acyl-carrier protein]. (3R)-3-Hydroxydodecanoyl-[acyl-carrier protein] + NADP+ <=> 3-Oxododecanoyl-[acp] + NADPH + H+ (R04964, EC 1.1.1.100). Catalysed by 3-oxoacyl-[acyl-carrier protein] reductase: fabG, QL104_03515, QL104_09705, QL104_11255, QL104_14655, QL104_14930, QL104_15930, QL104_24730, QL104_27515.
19) (3R)-3-Hydroxydodecanoyl-[acyl-carrier protein] => trans-Dodec-2-enoyl-[acp]. (3R)-3-Hydroxydodecanoyl-[acyl-carrier protein] <=> trans-Dodec-2-enoyl-[acp] + H2O (R04965, EC 4.2.1.59). Catalysed by 3-hydroxyacyl-[acyl-carrier protein] dehydratase / trans-2-decenoyl-[acyl-carrier protein] isomerase: fabA; 3-hydroxyacyl-[acyl-carrier-protein] dehydratase: fabZ.
20) trans-Dodec-2-enoyl-[acp] => Dodecanoyl-[acyl-carrier protein]. Dodecanoyl-[acyl-carrier protein] + NAD+ <=> trans-Dodec-2-enoyl-[acp] + NADH + H+ (R04724, EC 1.3.1.9). Catalysed by enoyl-[acyl-carrier protein] reductase / trans-2-enoyl-CoA reductase (NAD+): QL104_17160.
21) Dodecanoyl-[acyl-carrier protein] + Malonyl-[acyl-carrier protein] => 3-Oxotetradecanoyl-[acp]. Dodecanoyl-[acyl-carrier protein] + Malonyl-[acyl-carrier protein] <=> 3-Oxotetradecanoyl-[acp] + CO2 + Acyl-carrier protein (R04726, EC 2.3.1.179, 2.3.1.41). Catalysed by 3-oxoacyl-[acyl-carrier-protein] synthase I: QL104_02365, fabB, QL104_15600; 3-oxoacyl-[acyl-carrier-protein] synthase II: QL104_02350, fabF.
22) 3-Oxotetradecanoyl-[acp] => (3R)-3-Hydroxytetradecanoyl-[acyl-carrier protein]. (3R)-3-Hydroxytetradecanoyl-[acyl-carrier protein] + NADP+ <=> 3-Oxotetradecanoyl-[acp] + NADPH + H+ (R04566, EC 1.1.1.100). Catalysed by 3-oxoacyl-[acyl-carrier protein] reductase: fabG, QL104_03515, QL104_09705, QL104_11255, QL104_14655, QL104_14930, QL104_15930, QL104_24730, QL104_27515.
23) (3R)-3-Hydroxytetradecanoyl-[acyl-carrier protein] => trans-Tetradec-2-enoyl-[acp]. (3R)-3-Hydroxytetradecanoyl-[acyl-carrier protein] <=> trans-Tetradec-2-enoyl-[acp] + H2O (R04568, EC 4.2.1.59). Catalysed by 3-hydroxyacyl-[acyl-carrier protein] dehydratase / trans-2-decenoyl-[acyl-carrier protein] isomerase: fabA; 3-hydroxyacyl-[acyl-carrier-protein] dehydratase: fabZ.
24) trans-Tetradec-2-enoyl-[acp] => Tetradecanoyl-[acp]. Tetradecanoyl-[acp] + NAD+ <=> trans-Tetradec-2-enoyl-[acp] + NADH + H+ (R04966, EC 1.3.1.9). Catalysed by enoyl-[acyl-carrier protein] reductase / trans-2-enoyl-CoA reductase (NAD+): QL104_17160.
25) Tetradecanoyl-[acp] + Malonyl-[acyl-carrier protein] => 3-Oxohexadecanoyl-[acp]. Tetradecanoyl-[acp] + Malonyl-[acyl-carrier protein] <=> 3-Oxohexadecanoyl-[acp] + CO2 + Acyl-carrier protein (R04968, EC 2.3.1.179, 2.3.1.41). Catalysed by 3-oxoacyl-[acyl-carrier-protein] synthase I: QL104_02365, fabB, QL104_15600; 3-oxoacyl-[acyl-carrier-protein] synthase II: QL104_02350, fabF.
26) 3-Oxohexadecanoyl-[acp] => (3R)-3-Hydroxypalmitoyl-[acyl-carrier protein]. (3R)-3-Hydroxypalmitoyl-[acyl-carrier protein] + NADP+ <=> 3-Oxohexadecanoyl-[acp] + NADPH + H+ (R04543, EC 1.1.1.100). Catalysed by 3-oxoacyl-[acyl-carrier protein] reductase: fabG, QL104_03515, QL104_09705, QL104_11255, QL104_14655, QL104_14930, QL104_15930, QL104_24730, QL104_27515.
27) (3R)-3-Hydroxypalmitoyl-[acyl-carrier protein] => trans-Hexadec-2-enoyl-[acp]. (3R)-3-Hydroxypalmitoyl-[acyl-carrier protein] <=> trans-Hexadec-2-enoyl-[acp] + H2O (R04544, EC 4.2.1.59). Catalysed by 3-hydroxyacyl-[acyl-carrier protein] dehydratase / trans-2-decenoyl-[acyl-carrier protein] isomerase: fabA; 3-hydroxyacyl-[acyl-carrier-protein] dehydratase: fabZ.
28) trans-Hexadec-2-enoyl-[acp] => Hexadecanoyl-[acp]. Hexadecanoyl-[acp] + NAD+ <=> trans-Hexadec-2-enoyl-[acp] + NADH + H+ (R04969, EC 1.3.1.9). Catalysed by enoyl-[acyl-carrier protein] reductase / trans-2-enoyl-CoA reductase (NAD+): QL104_17160.

[beta-Oxidation (module M00087, complete in this genome)]
1) Palmitoyl-CoA => trans-Hexadec-2-enoyl-CoA. Palmitoyl-CoA + FAD <=> trans-Hexadec-2-enoyl-CoA + FADH2 (R01279, EC 1.3.8.7, 1.3.8.8, 1.3.99.-). Catalysed by acyl-CoA dehydrogenase: QL104_10005, QL104_17245, QL104_20600; long-chain-acyl-CoA dehydrogenase: QL104_26010; acyl-CoA dehydrogenase: QL104_09295, QL104_14925.
2) trans-Hexadec-2-enoyl-CoA <=> (S)-3-Hydroxyhexadecanoyl-CoA. (S)-3-Hydroxyhexadecanoyl-CoA <=> trans-Hexadec-2-enoyl-CoA + H2O (R04738, EC 4.2.1.17). Catalysed by enoyl-CoA hydratase: QL104_16140; 3-hydroxyacyl-CoA dehydrogenase / enoyl-CoA hydratase / 3-hydroxybutyryl-CoA epimerase: QL104_09620; 3-hydroxyacyl-CoA dehydrogenase / enoyl-CoA hydratase / 3-hydroxybutyryl-CoA epimerase / enoyl-CoA isomerase: fadB (QL104_10235).
3) (S)-3-Hydroxyhexadecanoyl-CoA <=> 3-Oxopalmitoyl-CoA. (S)-3-Hydroxyhexadecanoyl-CoA + NAD+ <=> 3-Oxopalmitoyl-CoA + NADH + H+ (R04737, EC 1.1.1.35). Catalysed by 3-hydroxyacyl-CoA dehydrogenase / enoyl-CoA hydratase / 3-hydroxybutyryl-CoA epimerase: QL104_09620; 3-hydroxyacyl-CoA dehydrogenase / enoyl-CoA hydratase / 3-hydroxybutyryl-CoA epimerase / enoyl-CoA isomerase: fadB.
4) 3-Oxopalmitoyl-CoA <=> Tetradecanoyl-CoA + Acetyl-CoA. Tetradecanoyl-CoA + Acetyl-CoA <=> CoA + 3-Oxopalmitoyl-CoA (R03991, EC 2.3.1.16). Catalysed by acetyl-CoA acyltransferase: fadA (QL104_10240), QL104_22465.
5) Tetradecanoyl-CoA => trans-Tetradec-2-enoyl-CoA. Tetradecanoyl-CoA + FAD <=> trans-Tetradec-2-enoyl-CoA + FADH2 (R03990, EC 1.3.8.7, 1.3.8.8, 1.3.99.-). Catalysed by acyl-CoA dehydrogenase: QL104_10005, QL104_17245, QL104_20600; long-chain-acyl-CoA dehydrogenase: QL104_26010; acyl-CoA dehydrogenase: QL104_09295, QL104_14925.
6) trans-Tetradec-2-enoyl-CoA <=> (S)-3-Hydroxytetradecanoyl-CoA. (S)-3-Hydroxytetradecanoyl-CoA <=> trans-Tetradec-2-enoyl-CoA + H2O (R04740, EC 4.2.1.17). Catalysed by enoyl-CoA hydratase: QL104_16140; 3-hydroxyacyl-CoA dehydrogenase / enoyl-CoA hydratase / 3-hydroxybutyryl-CoA epimerase: QL104_09620; 3-hydroxyacyl-CoA dehydrogenase / enoyl-CoA hydratase / 3-hydroxybutyryl-CoA epimerase / enoyl-CoA isomerase: fadB.
7) (S)-3-Hydroxytetradecanoyl-CoA <=> 3-Oxotetradecanoyl-CoA. (S)-3-Hydroxytetradecanoyl-CoA + NAD+ <=> 3-Oxotetradecanoyl-CoA + NADH (R04739, EC 1.1.1.35). Catalysed by 3-hydroxyacyl-CoA dehydrogenase / enoyl-CoA hydratase / 3-hydroxybutyryl-CoA epimerase: QL104_09620; 3-hydroxyacyl-CoA dehydrogenase / enoyl-CoA hydratase / 3-hydroxybutyryl-CoA epimerase / enoyl-CoA isomerase: fadB.
8) 3-Oxotetradecanoyl-CoA <=> Lauroyl-CoA + Acetyl-CoA. Lauroyl-CoA + Acetyl-CoA <=> CoA + 3-Oxotetradecanoyl-CoA (R03858, EC 2.3.1.16). Catalysed by acetyl-CoA acyltransferase: fadA, QL104_22465.
9) Lauroyl-CoA => 2-trans-Dodecenoyl-CoA. Lauroyl-CoA + FAD <=> 2-trans-Dodecenoyl-CoA + FADH2 (R03857, EC 1.3.8.7, 1.3.8.8, 1.3.99.-). Catalysed by acyl-CoA dehydrogenase: QL104_10005, QL104_17245, QL104_20600; long-chain-acyl-CoA dehydrogenase: QL104_26010; acyl-CoA dehydrogenase: QL104_09295, QL104_14925.
10) 2-trans-Dodecenoyl-CoA <=> (S)-3-Hydroxydodecanoyl-CoA. (S)-3-Hydroxydodecanoyl-CoA <=> 2-trans-Dodecenoyl-CoA + H2O (R04170, EC 4.2.1.17). Catalysed by enoyl-CoA hydratase: QL104_16140; 3-hydroxyacyl-CoA dehydrogenase / enoyl-CoA hydratase / 3-hydroxybutyryl-CoA epimerase: QL104_09620; 3-hydroxyacyl-CoA dehydrogenase / enoyl-CoA hydratase / 3-hydroxybutyryl-CoA epimerase / enoyl-CoA isomerase: fadB.
11) (S)-3-Hydroxydodecanoyl-CoA <=> 3-Oxododecanoyl-CoA. (S)-3-Hydroxydodecanoyl-CoA + NAD+ <=> 3-Oxododecanoyl-CoA + NADH + H+ (R04741, EC 1.1.1.35). Catalysed by 3-hydroxyacyl-CoA dehydrogenase / enoyl-CoA hydratase / 3-hydroxybutyryl-CoA epimerase: QL104_09620; 3-hydroxyacyl-CoA dehydrogenase / enoyl-CoA hydratase / 3-hydroxybutyryl-CoA epimerase / enoyl-CoA isomerase: fadB.
12) 3-Oxododecanoyl-CoA <=> Decanoyl-CoA + Acetyl-CoA. Decanoyl-CoA + Acetyl-CoA <=> CoA + 3-Oxododecanoyl-CoA (R04742, EC 2.3.1.16). Catalysed by acetyl-CoA acyltransferase: fadA, QL104_22465.
13) Decanoyl-CoA => trans-Dec-2-enoyl-CoA. Decanoyl-CoA + FAD <=> trans-Dec-2-enoyl-CoA + FADH2 (R04754, EC 1.3.8.7, 1.3.8.8, 1.3.99.-). Catalysed by acyl-CoA dehydrogenase: QL104_10005, QL104_17245, QL104_20600; long-chain-acyl-CoA dehydrogenase: QL104_26010; acyl-CoA dehydrogenase: QL104_09295, QL104_14925.
14) trans-Dec-2-enoyl-CoA <=> (S)-Hydroxydecanoyl-CoA. (S)-Hydroxydecanoyl-CoA <=> trans-Dec-2-enoyl-CoA + H2O (R04744, EC 4.2.1.17). Catalysed by enoyl-CoA hydratase: QL104_16140; 3-hydroxyacyl-CoA dehydrogenase / enoyl-CoA hydratase / 3-hydroxybutyryl-CoA epimerase: QL104_09620; 3-hydroxyacyl-CoA dehydrogenase / enoyl-CoA hydratase / 3-hydroxybutyryl-CoA epimerase / enoyl-CoA isomerase: fadB.
15) (S)-Hydroxydecanoyl-CoA <=> 3-Oxodecanoyl-CoA. Reaction R04743. No gene is listed for this step.
16) 3-Oxodecanoyl-CoA <=> Octanoyl-CoA + Acetyl-CoA. Octanoyl-CoA + Acetyl-CoA <=> CoA + 3-Oxodecanoyl-CoA (R03778, EC 2.3.1.16). Catalysed by acetyl-CoA acyltransferase: fadA, QL104_22465.
17) Octanoyl-CoA => trans-Oct-2-enoyl-CoA. Octanoyl-CoA + FAD <=> trans-Oct-2-enoyl-CoA + FADH2 (R03777, EC 1.3.8.7, 1.3.8.8, 1.3.99.-). Catalysed by acyl-CoA dehydrogenase: QL104_10005, QL104_17245, QL104_20600; long-chain-acyl-CoA dehydrogenase: QL104_26010; acyl-CoA dehydrogenase: QL104_09295, QL104_14925.
18) trans-Oct-2-enoyl-CoA <=> (S)-3-Hydroxyoctanoyl-CoA. (S)-3-Hydroxyoctanoyl-CoA <=> trans-Oct-2-enoyl-CoA + H2O (R04746, EC 4.2.1.17). Catalysed by enoyl-CoA hydratase: QL104_16140; 3-hydroxyacyl-CoA dehydrogenase / enoyl-CoA hydratase / 3-hydroxybutyryl-CoA epimerase: QL104_09620; 3-hydroxyacyl-CoA dehydrogenase / enoyl-CoA hydratase / 3-hydroxybutyryl-CoA epimerase / enoyl-CoA isomerase: fadB.
19) (S)-3-Hydroxyoctanoyl-CoA <=> 3-Oxooctanoyl-CoA. (S)-3-Hydroxyoctanoyl-CoA + NAD+ <=> 3-Oxooctanoyl-CoA + NADH + H+ (R04745, EC 1.1.1.35). Catalysed by 3-hydroxyacyl-CoA dehydrogenase / enoyl-CoA hydratase / 3-hydroxybutyryl-CoA epimerase: QL104_09620; 3-hydroxyacyl-CoA dehydrogenase / enoyl-CoA hydratase / 3-hydroxybutyryl-CoA epimerase / enoyl-CoA isomerase: fadB.
20) 3-Oxooctanoyl-CoA <=> Hexanoyl-CoA + Acetyl-CoA. Hexanoyl-CoA + Acetyl-CoA <=> CoA + 3-Oxooctanoyl-CoA (R04747, EC 2.3.1.16). Catalysed by acetyl-CoA acyltransferase: fadA, QL104_22465.
21) Hexanoyl-CoA => trans-Hex-2-enoyl-CoA. Hexanoyl-CoA + FAD <=> trans-Hex-2-enoyl-CoA + FADH2 (R04751, EC 1.3.8.1, 1.3.8.7, 1.3.8.8, 1.3.99.-). Catalysed by butyryl-CoA dehydrogenase: QL104_16145; acyl-CoA dehydrogenase: QL104_10005, QL104_17245, QL104_20600; long-chain-acyl-CoA dehydrogenase: QL104_26010; acyl-CoA dehydrogenase: QL104_09295, QL104_14925.
22) trans-Hex-2-enoyl-CoA <=> (S)-Hydroxyhexanoyl-CoA. (S)-Hydroxyhexanoyl-CoA <=> trans-Hex-2-enoyl-CoA + H2O (R04749, EC 4.2.1.17). Catalysed by enoyl-CoA hydratase: QL104_16140; 3-hydroxyacyl-CoA dehydrogenase / enoyl-CoA hydratase / 3-hydroxybutyryl-CoA epimerase: QL104_09620; 3-hydroxyacyl-CoA dehydrogenase / enoyl-CoA hydratase / 3-hydroxybutyryl-CoA epimerase / enoyl-CoA isomerase: fadB.
23) (S)-Hydroxyhexanoyl-CoA <=> 3-Oxohexanoyl-CoA. (S)-Hydroxyhexanoyl-CoA + NAD+ <=> 3-Oxohexanoyl-CoA + NADH + H+ (R04748, EC 1.1.1.35). Catalysed by 3-hydroxyacyl-CoA dehydrogenase / enoyl-CoA hydratase / 3-hydroxybutyryl-CoA epimerase: QL104_09620; 3-hydroxyacyl-CoA dehydrogenase / enoyl-CoA hydratase / 3-hydroxybutyryl-CoA epimerase / enoyl-CoA isomerase: fadB.
24) 3-Oxohexanoyl-CoA <=> Butanoyl-CoA + Acetyl-CoA. Acetyl-CoA + Butanoyl-CoA <=> CoA + 3-Oxohexanoyl-CoA (R01177, EC 2.3.1.16, 2.3.1.9). Catalysed by acetyl-CoA C-acetyltransferase: QL104_03520, QL104_09615, QL104_12255, QL104_14940, QL104_16150, QL104_19275, QL104_26890; acetyl-CoA acyltransferase: fadA, QL104_22465.
25) Butanoyl-CoA <=> Crotonoyl-CoA. Butanoyl-CoA + FAD <=> FADH2 + Crotonoyl-CoA (R01175, EC 1.3.8.1, 1.3.8.7, 1.3.99.-). Catalysed by butyryl-CoA dehydrogenase: QL104_16145; acyl-CoA dehydrogenase: QL104_10005, QL104_17245, QL104_20600; acyl-CoA dehydrogenase: QL104_09295, QL104_14925.
26) Crotonoyl-CoA <=> (S)-3-Hydroxybutanoyl-CoA. (S)-3-Hydroxybutanoyl-CoA <=> Crotonoyl-CoA + H2O (R03026, EC 4.2.1.17). Catalysed by enoyl-CoA hydratase: QL104_16140; 3-hydroxyacyl-CoA dehydrogenase / enoyl-CoA hydratase / 3-hydroxybutyryl-CoA epimerase: QL104_09620; 3-hydroxyacyl-CoA dehydrogenase / enoyl-CoA hydratase / 3-hydroxybutyryl-CoA epimerase / enoyl-CoA isomerase: fadB.
27) (S)-3-Hydroxybutanoyl-CoA <=> Acetoacetyl-CoA. (S)-3-Hydroxybutanoyl-CoA + NAD+ <=> Acetoacetyl-CoA + NADH + H+ (R01975, EC 1.1.1.35). Catalysed by 3-hydroxyacyl-CoA dehydrogenase / enoyl-CoA hydratase / 3-hydroxybutyryl-CoA epimerase: QL104_09620; 3-hydroxyacyl-CoA dehydrogenase / enoyl-CoA hydratase / 3-hydroxybutyryl-CoA epimerase / enoyl-CoA isomerase: fadB.
28) Acetoacetyl-CoA <=> Acetyl-CoA. 2 Acetyl-CoA <=> CoA + Acetoacetyl-CoA (R00238, EC 2.3.1.16, 2.3.1.9). Catalysed by acetyl-CoA C-acetyltransferase: QL104_03520, QL104_09615, QL104_12255, QL104_14940, QL104_16150, QL104_19275, QL104_26890; acetyl-CoA acyltransferase: fadA, QL104_22465.

[Fatty acid biosynthesis, initiation (module M00082, complete in this genome)]
1) Acetyl-CoA => Malonyl-CoA. ATP + Acetyl-CoA + HCO3- <=> ADP + Orthophosphate + Malonyl-CoA (R00742, EC 6.4.1.2). Catalysed by acetyl-CoA carboxylase, biotin carboxylase subunit: accC (QL104_03345), QL104_23670; acetyl-CoA carboxylase carboxyl transferase subunit alpha: QL104_05925; acetyl-CoA carboxylase carboxyl transferase subunit beta: accD (QL104_10900); acetyl-CoA carboxylase biotin carboxyl carrier protein: accB (QL104_03350), QL104_23675.
2) Malonyl-CoA => Malonyl-[acyl-carrier protein]. Malonyl-CoA + Acyl-carrier protein <=> CoA + Malonyl-[acyl-carrier protein] (R01626, EC 2.3.1.39). Catalysed by [acyl-carrier-protein] S-malonyltransferase: fabD (QL104_09425).
3) From the substrate of step 1: Acetyl-CoA => Acetyl-[acyl-carrier protein]. Reaction R01624. No gene is listed for this step.
4) Acetyl-[acyl-carrier protein] + Malonyl-[acyl-carrier protein] => Acetoacetyl-[acp]. Reaction R04355 (QL104_02365, fabB, QL104_15600, QL104_02350, fabF), as in step 1 of module M00083.
* Alternative to steps 3-4: Acetyl-CoA + Malonyl-[acyl-carrier protein] => Acetoacetyl-[acp]. Acetyl-CoA + Malonyl-[acyl-carrier protein] <=> Acetoacetyl-[acp] + CoA + CO2 (R10707, EC 2.3.1.180). Catalysed by 3-oxoacyl-[acyl-carrier-protein] synthase III: QL104_08515.

[Further reactions]
* Hexadecanoic acid => Palmitoyl-CoA. ATP + Hexadecanoic acid + CoA <=> AMP + Palmitoyl-CoA + Diphosphate (R01280, EC 6.2.1.3). Catalysed by long-chain-fatty-acid---CoA ligase: QL104_09095, QL104_14945, fadD1 (QL104_23890), fadD2 (QL104_23895).
* Hexadecanoyl-[acp] => 3-Oxostearoyl-[acp]. Hexadecanoyl-[acp] + Malonyl-[acyl-carrier protein] <=> 3-Oxostearoyl-[acp] + Acyl-carrier protein + CO2 (R07762, EC 2.3.1.179, 2.3.1.41). Catalysed by 3-oxoacyl-[acyl-carrier-protein] synthase I: QL104_02365, fabB, QL104_15600; 3-oxoacyl-[acyl-carrier-protein] synthase II: QL104_02350, fabF.
* 3-Oxostearoyl-[acp] => (3R)-3-Hydroxyoctadecanoyl-[acyl-carrier protein]. 3-Oxostearoyl-[acp] + NADPH + H+ <=> (3R)-3-Hydroxyoctadecanoyl-[acyl-carrier protein] + NADP+ (R07763, EC 1.1.1.100). Catalysed by 3-oxoacyl-[acyl-carrier protein] reductase: fabG, QL104_03515, QL104_09705, QL104_11255, QL104_14655, QL104_14930, QL104_15930, QL104_24730, QL104_27515.
* (3R)-3-Hydroxyoctadecanoyl-[acyl-carrier protein] => (2E)-Octadecenoyl-[acp]. (3R)-3-Hydroxyoctadecanoyl-[acyl-carrier protein] <=> (2E)-Octadecenoyl-[acp] + H2O (R07764, EC 2.3.1.-, 4.2.1.-). Catalysed by 3-hydroxyacyl-[acyl-carrier-protein] dehydratase: fabZ.
* Links Stearoyl-CoA and Oleoyl-CoA. Stearoyl-CoA + 2 Ferrocytochrome b5 + Oxygen + 2 H+ <=> Oleoyl-CoA + 2 Ferricytochrome b5 + 2 H2O (R02222, EC 1.14.19.1). Catalysed by stearoyl-CoA desaturase (Delta-9 desaturase): desA (QL104_01025), QL104_01365, QL104_01370.

[Modules complete in this genome]
* beta-Oxidation, acyl-CoA synthesis (M00086)
* Fatty acid biosynthesis, initiation (M00082)
* Fatty acid biosynthesis, elongation (M00083)
* beta-Oxidation (M00087)
